De Novo Triacylglycerol Biosynthesis TG(a-21:0/a-17:0/17:0) (PW164384)

Organism: Bos taurus
Category: Metabolic
Propagated by homology from PW039209

Description
A triglyceride (TG, triacylglycerol, TAG, or triacylglyceride) is an ester derived from glycerol and three fatty acids. Triglycerides are the main constituents of body fat in humans and other animals, as well as vegetable fat. They are also present in the blood to enable the bidirectional transference of adipose fat and blood glucose from the liver, and are a major component of human skin oils. (Wikipedia) De novo biosynthesis of triglycerides is also known as the phosphatidic acid pathway, and it is mainly associated with the liver and adipose tissue. All membrane-localized enzymes are coloured dark green in the image. First, dihydroxyacetone phosphate (or glycerone phosphate) from glycolysis is used by the cytosolic enzyme glycerol-3-phosphate dehydrogenase [NAD(+)] to synthesize sn-glycerol 3-phosphate. Second, the mitochondrial outer membrane enzyme glycerol-3-phosphate acyltransferase esterifies an acyl-group to the sn-1 position of sn-glycerol 3-phosphate to form 1-acyl-sn-glycerol 3-phosphate (lysophosphatidic acid or LPA). The next three steps are localized to the endoplasmic reticulum membrane. The enzyme 1-acyl-sn-glycerol-3-phosphate acyltransferase converts LPA into phosphatidic acid (1,2-diacyl-sn-glycerol 3-phosphate) by esterifying an acyl-group to the sn-2 position of the glycerol backbone. Next, magnesium-dependent phosphatidate phosphatase catalyzes the conversion of phosphatidic acid into diacylglycerol. Last, the enzyme diacylglycerol O-acyltransferase synthesizes triacylglycerol from diacylglycerol and a fatty acyl-CoA.

Reactions among these elements
1. Dihydroxyacetone phosphate + NADH => Glycerol 3-phosphate + NAD; enzyme: Glycerol-3-phosphate dehydrogenase [NAD(+)], cytoplasmic (GPD1)
2. Anteisoheneicosanoyl-CoA + Glycerol 3-phosphate => Coenzyme A + LysoPA(a-21:0/0:0); enzyme: Glycerol-3-phosphate acyltransferase (GNPAT)
3. LysoPA(a-21:0/0:0) + Anteisoheptadecanoyl-CoA => Coenzyme A + PA(a-21:0/a-17:0); enzyme: 1-Acyl-sn-glycerol-3-phosphate acyltransferase (AGPAT1)
4. PA(a-21:0/a-17:0) + Water => DG(a-21:0/a-17:0/0:0) + Phosphate; enzyme: Phosphatidate phosphatase
5. DG(a-21:0/a-17:0/0:0) + Heptadecanoyl-CoA => TG(a-21:0/a-17:0/17:0) + Coenzyme A; enzyme: Diacylglycerol O-acyltransferase

Proteins
Glycerol-3-phosphate dehydrogenase [NAD(+)], cytoplasmic (GPD1, Q5EA88)

Metabolites
Anteisoheneicosanoyl-CoA; Anteisoheptadecanoyl-CoA; Coenzyme A; DG(a-21:0/a-17:0/0:0); Dihydroxyacetone phosphate; Glycerol 3-phosphate; Heptadecanoyl-CoA; Hydrogen Ion; LysoPA(a-21:0/0:0); NAD; NADH; PA(a-21:0/a-17:0); Phosphate; TG(a-21:0/a-17:0/17:0); Water